C_difficile_630 (cumbof/muODE): alpha-tomatine degradation
Organism: an organism or community that the file does not name
15 reactions and 9 genes.

1. cellobiose glucohydrolase (rxn00020_c0), EC 3.2.1.21
   H2O + CELB => 2 beta-D-Glucose  (cytosol)
   Genes: NC_009089_1_3190 or NC_009089_1_3206 or NC_009089_1_3207 or NC_009089_1_3226 or NC_009089_1_3236 or NC_009089_1_3242 or NC_009089_1_3248 or NC_009089_1_401 or NC_009089_1_833

2. cellobiose glucohydrolase (rxn00222_c0), EC 3.2.1.21
   H2O + CELB => 2 D-Glucose  (cytosol)
   Genes: NC_009089_1_3190 or NC_009089_1_3206 or NC_009089_1_3207 or NC_009089_1_3226 or NC_009089_1_3236 or NC_009089_1_3242 or NC_009089_1_3248 or NC_009089_1_401 or NC_009089_1_833

3. beta-glucosidase (methyl-alpha-D-glucoside) (rxn09978_c0), EC 3.2.1.21
   H2O + alpha-Methyl-D-glucoside <=> D-Glucose + Methanol  (cytosol)
   Genes: NC_009089_1_3190 or NC_009089_1_3206 or NC_009089_1_3207 or NC_009089_1_3226 or NC_009089_1_3236 or NC_009089_1_3242 or NC_009089_1_3248 or NC_009089_1_401 or NC_009089_1_833

4. beta-glucosidase (rxn09979_c0), EC 3.2.1.21
   H2O + beta-Methylglucoside <=> D-Glucose + Methanol  (cytosol)
   Genes: NC_009089_1_3190 or NC_009089_1_3206 or NC_009089_1_3207 or NC_009089_1_3226 or NC_009089_1_3236 or NC_009089_1_3242 or NC_009089_1_3248 or NC_009089_1_401 or NC_009089_1_833

5. beta-D-Glucosyl-2-coumarinate glucohydrolase (rxn03402_c0), EC 3.2.1.21
   H2O + beta-D-Glucosyl-2-coumarinate => D-Glucose + 2-Coumarinate  (cytosol)
   Genes: NC_009089_1_3190 or NC_009089_1_3206 or NC_009089_1_3207 or NC_009089_1_3226 or NC_009089_1_3236 or NC_009089_1_3242 or NC_009089_1_3248 or NC_009089_1_401 or NC_009089_1_833

6. D-Glucoside glucohydrolase (rxn06403_c0), EC 3.2.1.21
   H2O + D-Glucoside => D-Glucose + ROH  (cytosol)
   Genes: NC_009089_1_3190 or NC_009089_1_3206 or NC_009089_1_3207 or NC_009089_1_3226 or NC_009089_1_3236 or NC_009089_1_3242 or NC_009089_1_3248 or NC_009089_1_401 or NC_009089_1_833

7. Cyanoglycoside glucohydrolase (rxn06823_c0), EC 3.2.1.21
   H2O + Cyanoglycoside => D-Glucose + Cyanohydrin  (cytosol)
   Genes: NC_009089_1_3190 or NC_009089_1_3206 or NC_009089_1_3207 or NC_009089_1_3226 or NC_009089_1_3236 or NC_009089_1_3242 or NC_009089_1_3248 or NC_009089_1_401 or NC_009089_1_833
   KEGG R04949; MetaNetX MNXR109242

8. cellobiose glucohydrolase (rxn15007_c0), EC 3.2.1.21
   H2O + beta-Cellobiose => 2 beta-D-Glucose  (cytosol)
   Genes: NC_009089_1_3190 or NC_009089_1_3206 or NC_009089_1_3207 or NC_009089_1_3226 or NC_009089_1_3236 or NC_009089_1_3242 or NC_009089_1_3248 or NC_009089_1_401 or NC_009089_1_833

9. cellobiose glucohydrolase (rxn15033_c0), EC 3.2.1.21
   H2O + alpha-Cellobiose => 2 ALPHA-D-GLUCOSE  (cytosol)
   Genes: NC_009089_1_3190 or NC_009089_1_3206 or NC_009089_1_3207 or NC_009089_1_3226 or NC_009089_1_3236 or NC_009089_1_3242 or NC_009089_1_3248 or NC_009089_1_401 or NC_009089_1_833

10. Cyanoglycoside glucohydrolase (rxn15501_c0), EC 3.2.1.21
   H2O + Cyanoglycoside => beta-D-Glucose + Cyanohydrin  (cytosol)
   Genes: NC_009089_1_3190 or NC_009089_1_3206 or NC_009089_1_3207 or NC_009089_1_3226 or NC_009089_1_3236 or NC_009089_1_3242 or NC_009089_1_3248 or NC_009089_1_401 or NC_009089_1_833

11. Cyanoglycoside glucohydrolase (rxn15502_c0), EC 3.2.1.21
   H2O + Cyanoglycoside => Cyanohydrin + ALPHA-D-GLUCOSE  (cytosol)
   Genes: NC_009089_1_3190 or NC_009089_1_3206 or NC_009089_1_3207 or NC_009089_1_3226 or NC_009089_1_3236 or NC_009089_1_3242 or NC_009089_1_3248 or NC_009089_1_401 or NC_009089_1_833

12. beta-D-Glucosyl-2-coumarinate glucohydrolase (rxn15505_c0), EC 3.2.1.21
   H2O + beta-D-Glucosyl-2-coumarinate => beta-D-Glucose + 2-Coumarinate  (cytosol)
   Genes: NC_009089_1_3190 or NC_009089_1_3206 or NC_009089_1_3207 or NC_009089_1_3226 or NC_009089_1_3236 or NC_009089_1_3242 or NC_009089_1_3248 or NC_009089_1_401 or NC_009089_1_833

13. beta-D-Glucosyl-2-coumarinate glucohydrolase (rxn15506_c0), EC 3.2.1.21
   H2O + beta-D-Glucosyl-2-coumarinate => 2-Coumarinate + ALPHA-D-GLUCOSE  (cytosol)
   Genes: NC_009089_1_3190 or NC_009089_1_3206 or NC_009089_1_3207 or NC_009089_1_3226 or NC_009089_1_3236 or NC_009089_1_3242 or NC_009089_1_3248 or NC_009089_1_401 or NC_009089_1_833

14. 1,4-beta-D-Glucan glucohydrolase (rxn15575_c0), EC 3.2.1.21
   H2O + Cellulose => beta-D-Glucose  (cytosol)
   Genes: NC_009089_1_3190 or NC_009089_1_3206 or NC_009089_1_3207 or NC_009089_1_3226 or NC_009089_1_3236 or NC_009089_1_3242 or NC_009089_1_3248 or NC_009089_1_401 or NC_009089_1_833

15. Extracellular cellulose degradation (rxn90112_c0), EC 3.2.1.21
   499 H2O + Cellulose-e0 => 500 D-Glucose  (extracellular space)
   Genes: NC_009089_1_3190 or NC_009089_1_3206 or NC_009089_1_3207 or NC_009089_1_3226 or NC_009089_1_3236 or NC_009089_1_3242 or NC_009089_1_3248 or NC_009089_1_401 or NC_009089_1_833

Genes: NC_009089_1_3190, NC_009089_1_3206, NC_009089_1_3207, NC_009089_1_3226, NC_009089_1_3236, NC_009089_1_3242, NC_009089_1_3248, NC_009089_1_401, NC_009089_1_833